sucrose degradation I (sucrose phosphotransferase) in an organism or community that the file does not name
Subsystem of PJ (cumbof/muODE), a genome-scale metabolic model of an organism or community that the file does not name. It holds 3 reactions and 1 gene.

1. ATP:D-fructose 6-phosphotransferase, EC 2.7.1.1, 2.7.1.2
   ATP + D-Fructose => H+ + ADP + D-fructose-6-phosphate  (cytosol)
   Genes: CP102285_1_3831
   KEGG R00760; MetaNetX MNXR106668

2. ATP:D-fructose 6-phosphotransferase, EC 2.7.1.1, 2.7.1.2
   ATP + D-Fructose => H+ + ADP + 6-O-phosphonato-beta-D-fructofuranose  (cytosol)
   Genes: CP102285_1_3831

3. ATP:D-fructose 6-phosphotransferase, EC 2.7.1.1, 2.7.1.2
   ATP + FRUCTOSE => H+ + ADP + 6-O-phosphonato-beta-D-fructofuranose  (cytosol)
   Genes: CP102285_1_3831